GCA_000742135.1 (dienerlab/2026_strain_course): lactose degradation III
Organism: an organism or community that the file does not name
6 reactions and 8 genes.

reaction | equation | compartment | EC | gene rule | PMID
rxn00816_c0: Lactose galactohydrolase | H2O + LACT -> D-Glucose + Galactose | cytosol | 3.2.1.108 | KN046818_1_2064 or KN046818_1_2385 or KN046818_1_3218 or KN046818_1_3516 or KN046818_1_3533 or KN046818_1_3785 or KN046818_1_4021 or KN046818_1_907 | -
rxn15136_c0: Lactose galactohydrolase | H2O + beta-Lactose -> beta-D-Glucose + beta D-Galactose | cytosol | 3.2.1.108 | KN046818_1_2064 or KN046818_1_907 | -
rxn15230_c0: Lactose galactohydrolase | H2O + LACT -> Galactose + ALPHA-D-GLUCOSE | cytosol | 3.2.1.108 | KN046818_1_2064 or KN046818_1_2385 or KN046818_1_3218 or KN046818_1_3516 or KN046818_1_3533 or KN046818_1_3785 or KN046818_1_4021 or KN046818_1_907 | -
rxn15582_c0: Lactose galactohydrolase | H2O + LACT -> beta D-Galactose + ALPHA-D-GLUCOSE | cytosol | 3.2.1.108 | KN046818_1_2064 or KN046818_1_907 | -
rxn15588_c0: Lactase | H2O + LACT -> beta-D-Glucose + beta D-Galactose | cytosol | 3.2.1.108 | KN046818_1_2064 or KN046818_1_907 | -
rxn35560_c0: Lactose galactohydrolase | H2O + beta-Lactose -> D-Glucose + Galactose | cytosol | 3.2.1.108 | KN046818_1_2064 or KN046818_1_907 | -